One subsystem of Leaf359 (apachecolab/GEM-Generation-Pipeline), a genome-scale metabolic model of an organism or community that the file does not name: 3 reactions and 6 genes.

1. Aminobutyraldehyde dehydrogenase, EC 1.2.1.-, 1.2.1.19, 1.2.1.3
   4-Aminobutanal + H_2O + NAD+ => 4-Aminobutanoate + 2 H+ + NADH  (cytosol)
   Genes: WP_056065360.1 or WP_056066584.1 or WP_056071022.1

2. Aspartate 1-decarboxylase, EC 4.1.1.11, 4.1.1.15
   L-Aspartate + H+ => Beta-Alanine + CO_2  (cytosol)
   Genes: WP_056071206.1 or WP_056071592.1

3. Nalpha-(beta-alanyl)-L-histidine hydrolase IR
   L-Carnosine + H_2O => Beta-Alanine + L-Histidine  (cytosol)
   Genes: WP_056072082.1

Subsystem: Beta-Alanine metabolism